# Cardiolipin Biosynthesis CL(15:0/i-15:0/i-16:0/22:0) (PW281302)

Organism: Mus musculus
Category: Metabolic
Propagated by homology from PW206826

## Summary
Cardiolipin (CL) is an important component of the inner mitochondrial membrane where it constitutes about 20% of the total lipid composition. It is essential for the optimal function of numerous enzymes that are involved in mitochondrial energy metabolism (Wikipedia). Cardiolipin biosynthesis occurs mainly in the mitochondria, but there also exists an alternative synthesis route for CDP-diacylglycerol that takes place in the endoplasmic reticulum. This second route may supplement this pathway. All membrane-localized enzymes are coloured dark green in the image. First, dihydroxyacetone phosphate (or glycerone phosphate) from glycolysis is used by the cytosolic enzyme glycerol-3-phosphate dehydrogenase [NAD(+)] to synthesize sn-glycerol 3-phosphate. Second, the mitochondrial outer membrane enzyme glycerol-3-phosphate acyltransferase esterifies an acyl-group to the sn-1 position of sn-glycerol 3-phosphate to form 1-acyl-sn-glycerol 3-phosphate (lysophosphatidic acid or LPA). Third, the enzyme 1-acyl-sn-glycerol-3-phosphate acyltransferase converts LPA into phosphatidic acid (PA or 1,2-diacyl-sn-glycerol 3-phosphate) by esterifying an acyl-group to the sn-2 position of the glycerol backbone. PA is then transferred to the inner mitochondrial membrane to continue cardiolipin synthesis. Fourth, magnesium-dependent phosphatidate cytidylyltransferase catalyzes the conversion of PA into CDP-diacylglycerol. Fifth, CDP-diacylglycerol--glycerol-3-phosphate 3-phosphatidyltransferase synthesizes phosphatidylglycerophosphate (PGP). Sixth, phosphatidylglycerophosphatase and protein-tyrosine phosphatase dephosphorylates PGP to form phosphatidylglycerol (PG). Last, cardiolipin synthase catalyzes the synthesis of cardiolipin by transferring a phosphatidyl group from a second CDP-diacylglycerol to PG. It requires a divalent metal cation cofactor.